Path2Models BMID000000142225: Nicotinate and nicotinamide metabolism
Organism: Listeria monocytogenes serotype 4b str. LL195
17 reactions and 12 genes.
The model assigns no subsystems; reactions are grouped by the KEGG pathway of their KEGG reaction, so a group may be only a fragment of its pathway. Arrows are two-way because the pipeline did not curate directions.

reaction | equation | compartment | EC | gene rule | PMID
MNXR55085_i: L-aspartate:oxygen oxidoreductase | H(+) + hydrogen peroxide + Iminoaspartate <=> dioxygen + L-aspartate(1-) | intracellular | 1.4.3.16 | BN389_20430 | -
MNXR60407_i: L-aspartate:NADP+ oxidoreductase (deaminating) | H(+) + H(+) + Iminoaspartate + NADPH <=> L-aspartate(1-) + NADP(+) | intracellular | 1.4.1.21 | BN389_20430 | -
MNXR55081_i: L-aspartate:NAD+ oxidoreductase (deaminating) | H(+) + H(+) + NADH(2-) + Iminoaspartate <=> L-aspartate(1-) + NAD(+) | intracellular | 1.4.1.21 | BN389_20430 | -
MNXR3769_i: deamido-NAD+:ammonia ligase (AMP-forming) | H(+) + diphosphate(3-) + AMP + NAD(+) <=> NH4(+) + ATP + deamido-NAD(2-) | intracellular | 6.3.1.5, 6.3.5.1 | BN389_11200 | -
MNXR3836_i: ATP:nicotinamide-nucleotide adenylyltransferase | H(+) + nicotinate beta-D-ribonucleotide + ATP <=> diphosphate(3-) + deamido-NAD(2-) | intracellular | 2.7.7.1, 2.7.7.18 | BN389_15130 | -
MNXR33034_i: Deamido-NAD+:L-glutamine amido-ligase (AMP-forming) | H2O + ATP + deamido-NAD(2-) + L-glutamine zwitterion <=> H(+) + diphosphate(3-) + AMP + NAD(+) + L-glutamate | intracellular | 6.3.1.5, 6.3.5.1 | BN389_11200 | -
MNXR3827_i: ATP:nicotinamide-nucleotide adenylyltransferase | H(+) + ATP + beta-nicotinamide D-ribonucleotide <=> diphosphate(3-) + NAD(+) | intracellular | 2.7.7.1, 2.7.7.18 | BN389_15130 | -
MNXR3759_i: ATP:NAD+ 2'-phosphotransferase | H(+) + NADP(+) + ADP <=> ATP + NAD(+) | intracellular | 2.7.1.23 | BN389_09980 or BN389_16110 | -
MNXR3771_i: NADPH:NAD+ oxidoreductase | NADPH + NAD(+) <=> NADH(2-) + NADP(+) | intracellular | 1.6.1.1, 1.6.1.2 | BN389_09980 or BN389_16110 | -
MNXR55770_i: Nicotinate-nucleotide:pyrophosphate phosphoribosyltransferase (carboxylating) | 2 H(+) + 5-phosphoribosyl diphosphate + quinolinate(2-) <=> diphosphate(3-) + CO(2) + nicotinate beta-D-ribonucleotide | intracellular | 2.4.2.19 | BN389_20440 | -
MNXR3870_i: Nicotinate D-ribonucleotide phosphohydrolase | nicotinate beta-D-ribonucleotide + H2O <=> beta-D-ribosylnicotinate + phosphate | intracellular | 3.1.3.5 | BN389_01490 | -
MNXR3856_i: Nicotinate D-ribonucleoside:orthophosphate ribosyltransferase | H(+) + nicotinate + alpha-D-ribose 1-phosphate(2-) <=> beta-D-ribosylnicotinate + phosphate | intracellular | 2.4.2.1 | BN389_18810 or BN389_19780 | -
MNXR55749_i: Nicotinate D-ribonucleotide:diphosphate phosphoribosyltransferase | H(+) + nicotinate + 5-phosphoribosyl diphosphate <=> diphosphate(3-) + nicotinate beta-D-ribonucleotide | intracellular | 2.4.2.11 | BN389_11190 | -
MNXR3835_i: Nicotinamide amidohydrolase | H2O + nicotinamide <=> NH4(+) + nicotinate | intracellular | 3.5.1.19 | BN389_25330 | -
MNXR55871_i: glycerone phosphate:iminosuccinate alkyltransferase (cyclizing) | Iminoaspartate + glycerone phosphate <=> 2 H2O + quinolinate(2-) + phosphate | intracellular | 2.5.1.72 | BN389_20450 | -
MNXR15016_i: Nicotinamide ribonucleotide phosphohydrolase | H2O + beta-nicotinamide D-ribonucleotide <=> beta-nicotinamide D-riboside + phosphate | intracellular | 3.1.3.5 | BN389_01490 | -
MNXR4360_i: N-Ribosylnicotinamide:orthophosphate ribosyltransferase | H(+) + nicotinamide + alpha-D-ribose 1-phosphate(2-) <=> beta-nicotinamide D-riboside + phosphate | intracellular | 2.4.2.1 | BN389_18810 or BN389_19780 | -

Genes: BN389_20430, BN389_20450, BN389_20440, BN389_01490, BN389_18810, BN389_19780, BN389_15130, BN389_11200, BN389_11190, BN389_25330, BN389_09980, BN389_16110